Xylene degradation in Enterococcus sp. HSIEG1
Subsystem of 1316414.3 (emmamglass/PATHGENN), a genome-scale metabolic model of Enterococcus sp. HSIEG1. It holds 3 reactions and 5 genes.
The model file names no subsystems; reactions are grouped by the subsystem or pathway that their identifiers have in BiGG, VMH, KEGG or MetaCyc, so a group may be only a fragment of its pathway.
The model names genes by KEGG entries, such as ecas:ECBG_00786. These are probably homologs, not this organism's own genes.

1. 2-Hydroxy-5-Methyl-Cis,Cis-Muconate 2-Oxo-5-Methyl-Cis-Muconate Isomerase (rxn03690_c), EC 5.3.2.-
   2-Hydroxy-5-methyl-cis,cis-muconate <-> 2-Oxo-5-methyl-cis-muconate  (cytosol)
   Genes: ecas:ECBG_00786

2. 4-Methylcatechol:oxygen 2,3-oxidoreductase(decyclizing) (rxn03607_c), EC 1.13.11.2
   4-Methylcatechol + O2 -> 2-Hydroxy-5-methyl-cis,cis-muconic semialdehyde + H+  (cytosol)
   Genes: ecas:ECBG_01523 or ega:AL523_11745 or eav:EH197_22985 or laca:LAC1533_0567

3. 3-Methylcatechol:oxygen 2,3-oxidoreductase(decyclizing) (rxn02861_c), EC 1.13.11.2
   3-Methylcatechol + O2 -> 2-Hydroxy-6-oxo-hept-2,4-dienoate + H+  (cytosol)
   Genes: ecas:ECBG_01523 or ega:AL523_11745 or eav:EH197_22985 or laca:LAC1533_0567